One subsystem of Model Exported from COBRA Toolbox (emilpaulitz/PCM), a genome-scale metabolic model of an organism or community that the file does not name: 17 reactions and 3 genes.

1. ITP:D-tagatose 6-phosphate 1-phosphotransferase
   ITP + D-Tagatose 6-phosphate → IDP + D-Tagatose 1,6-bisphosphate  (chloroplast)
   Genes: ATKyr_1_2G23600

2. ITP:D-tagatose 6-phosphate 1-phosphotransferase
   ITP + D-Tagatose 6-phosphate → IDP + D-Tagatose 1,6-bisphosphate  (chloroplast)
   Genes: ATKyr_1_5G60280

3. 1-alpha-D-galactosyl-myo-inositol:raffinose galactosyltransferase
   Raffinose + alpha-D-Galactosyl-(1->3)-1D-myo-inositol → myo-Inositol + Stachyose  (chloroplast)
   Note: Evidence and GPR from Uniprot or BRENDA

4. UTP:alpha-D-galactose-1-phosphate uridylyltransferase
   Uridine triphosphate + alpha-D-Galactose 1-phosphate → Diphosphate, Pyrophosphate + UDP-alpha-D-galactose + H+, proton  (chloroplast)
   Note: Evidence and GPR from Uniprot or BRENDA

5. UTP:alpha-D-galactose-1-phosphate uridylyltransferase (reversible)
   Diphosphate, Pyrophosphate + UDP-alpha-D-galactose + H+, proton → Uridine triphosphate + alpha-D-Galactose 1-phosphate  (chloroplast)
   Note: Evidence and GPR from Uniprot or BRENDA

6. UTP:D-tagatose 6-phosphate 1-phosphotransferase
   Uridine triphosphate + H+, proton + D-Tagatose 6-phosphate → Uridine diphosphate + D-Tagatose 1,6-bisphosphate  (chloroplast)
   Genes: ATKyr_1_2G23600

7. UTP:D-tagatose 6-phosphate 1-phosphotransferase
   Uridine triphosphate + H+, proton + D-Tagatose 6-phosphate → Uridine diphosphate + D-Tagatose 1,6-bisphosphate  (chloroplast)
   Genes: ATKyr_1_5G60280

8. UDP-glucose:alpha-D-galactose-1-phosphate uridylyltransferase
   UDP-Glucose + alpha-D-Galactose 1-phosphate → UDP-alpha-D-galactose + 2 H+, proton + Glucose 1-phosphate  (chloroplast)
   Note: Evidence and GPR from Uniprot or BRENDA

9. UDP-glucose:alpha-D-galactose-1-phosphate uridylyltransferase (reversible)
   UDP-alpha-D-galactose + 2 H+, proton + Glucose 1-phosphate → UDP-Glucose + alpha-D-Galactose 1-phosphate  (chloroplast)
   Note: Evidence and GPR from Uniprot or BRENDA

10. ATP:alpha-D-galactose 1-phosphotransferase (reversible)
   Adenosine 5-diphosphate + alpha-D-Galactose 1-phosphate → Adenosine 5-triphosphate + H+, proton + alpha-D-Galactose  (chloroplast)
   Note: Evidence and GPR from Uniprot or BRENDA

11. ATP:alpha-D-galactose 1-phosphotransferase
   Adenosine 5-triphosphate + H+, proton + alpha-D-Galactose → Adenosine 5-diphosphate + alpha-D-Galactose 1-phosphate  (chloroplast)
   Note: Evidence and GPR from Uniprot or BRENDA

12. ATP:D-tagatose-6-phosphate 1-phosphotransferase
   Adenosine 5-triphosphate + H+, proton + D-Tagatose 6-phosphate → Adenosine 5-diphosphate + D-Tagatose 1,6-bisphosphate  (chloroplast)
   Genes: ATKyr_1_2G23600

13. ATP:D-tagatose-6-phosphate 1-phosphotransferase
   Adenosine 5-triphosphate + H+, proton + D-Tagatose 6-phosphate → Adenosine 5-diphosphate + D-Tagatose 1,6-bisphosphate  (chloroplast)
   Genes: ATKyr_1_5G60280

14. alpha-D-Glucose 1-phosphate 1,6-phosphomutase, EC 5.4.2.2
   2 H+, proton + Glucose 1-phosphate → alpha-D-Glucose 6-phosphate  (chloroplast)
   Genes: ATKyr_1_5G50740

15. alpha-D-Glucose 1-phosphate 1,6-phosphomutase (reversible), EC 5.4.2.2
   alpha-D-Glucose 6-phosphate → 2 H+, proton + Glucose 1-phosphate  (chloroplast)
   Genes: ATKyr_1_5G50740

16. CTP:D-tagatose 6-phosphate 1-phosphotransferase
   H+, proton + D-Tagatose 6-phosphate + Cytidine triphosphate → CDP + D-Tagatose 1,6-bisphosphate  (chloroplast)
   Genes: ATKyr_1_2G23600

17. CTP:D-tagatose 6-phosphate 1-phosphotransferase
   H+, proton + D-Tagatose 6-phosphate + Cytidine triphosphate → CDP + D-Tagatose 1,6-bisphosphate  (chloroplast)
   Genes: ATKyr_1_5G60280

Subsystem: Galactose metabolism